Arginine and proline metabolism in Clostridioides difficile 630
Subsystem of Clostridium difficile 630 (csbl/Jenior_CdifficileGENRE_2021), a genome-scale metabolic model of Clostridioides difficile 630. It holds 22 reactions and 23 genes.
The model file names no subsystems; reactions are grouped by the subsystem or pathway that their identifiers have in BiGG, VMH, KEGG or MetaCyc, so a group may be only a fragment of its pathway.

reaction | equation | compartment | EC | gene rule | PMID
rxn02090_c: Creatinine iminohydrolase | H2O + H+ + Creatinine ⇌ NH3 + N-Methylhydantoin | cytosol | 3.5.4.1, 3.5.4.21 | 272563_._8_._peg_._1776 | -
rxn01635_c: 1-Pyrroline-4-hydroxy-2-carboxylate aminohydrolase (decyclizing) | NH3 + 2,5-Dioxopentanoate → H2O + H+ + 1-Pyrroline-4-hydroxy-2-carboxylate | cytosol | 3.5.4.22 | 272563_._8_._peg_._1778 | -
rxn05127_c: gamma-glutamyl-gamma aminobutyric acid dehydrogenase | H2O + NADP + gamma-glutamyl-gamma-butyraldehyde → NADPH + 2 H+ + gamma-Glutamyl-GABA | cytosol | 1.2.1.- | 272563_._8_._peg_._3377 | -
rxn01637_c: N2-Acetyl-L-ornithine:2-oxoglutarate aminotransferase | 2-Oxoglutarate + N-Acetylornithine ⇌ L-Glutamate + 2-Acetamido-5-oxopentanoate | cytosol | 2.6.1.11 | 272563_._8_._peg_._2136 | -
rxn00192_c: Acetyl-CoA:L-glutamate N-acetyltransferase | Acetyl-CoA + L-Glutamate → CoA + H+ + N-Acetyl-L-glutamate | cytosol | 2.3.1.1 | 272563_._8_._peg_._2138 | -
rxn01636_c: N2-Acetyl-L-ornithine:L-glutamate N-acetyltransferase | L-Glutamate + N-Acetylornithine ⇌ Ornithine + N-Acetyl-L-glutamate | cytosol | 2.3.1.35 | 272563_._8_._peg_._2138 | -
rxn00470_c: L-ornithine carboxy-lyase (putrescine-forming) | Ornithine + H+ → CO2 + Putrescine | cytosol | 4.1.1.17 | 272563_._8_._peg_._1897 or 272563_._8_._peg_._2160 | -
rxn00471_c: L-ornithine ammonia-lyase (cyclizing; L-proline-forming) | Ornithine → NH3 + L-Proline | cytosol | 4.3.1.12 | 272563_._8_._peg_._570 | -
rxn00931_c: L-Proline:NADP+ 5-oxidoreductase | NADP + L-Proline ⇌ NADPH + 2 H+ + 1-Pyrroline-5-carboxylate | cytosol | 1.5.1.2 | 272563_._8_._peg_._1567 or 272563_._8_._peg_._3434 | -
rxn00929_c: L-Proline:NAD+ 5-oxidoreductase | NAD + L-Proline ⇌ NADH + 2 H+ + 1-Pyrroline-5-carboxylate | cytosol | 1.5.1.2 | 272563_._8_._peg_._1567 or 272563_._8_._peg_._3434 | -
rxn00933_c: proline racemase | L-Proline ⇌ D-Proline | cytosol | 5.1.1.4 | 272563_._8_._peg_._3390 | -
rxn00469_c: N2-Acetyl-L-ornithine amidohydrolase | H2O + N-Acetylornithine ⇌ Acetate + Ornithine | cytosol | 3.5.1.14, 3.5.1.16 | 272563_._8_._peg_._585 | -
rxn01461_c: L-Arginine:4-aminobutanoate amidinotransferase | L-Arginine + GABA ⇌ Ornithine + 4-Guanidinobutanoate | cytosol | 2.1.4.1 | 272563_._8_._peg_._2218 or 272563_._8_._peg_._2446 or 272563_._8_._peg_._3250 | -
rxn01019_c: Carbamoyl-phosphate:L-ornithine carbamoyltransferase | Ornithine + Carbamoylphosphate → Phosphate + H+ + Citrulline | cytosol | 2.1.3.3 | 272563_._8_._peg_._2135 | -
rxn01917_c: ATP:N-acetyl-L-glutamate 5-phosphotransferase | ATP + N-Acetyl-L-glutamate → ADP + n-acetylglutamyl-phosphate | cytosol | 2.7.2.8 | 272563_._8_._peg_._2137 or 272563_._8_._peg_._2137 | -
rxn02465_c: N-acetyl-L-glutamate-5-semialdehyde:NADP+ 5-oxidoreductase (phosphrylating) | NADPH + H+ + n-acetylglutamyl-phosphate → NADP + Phosphate + 2-Acetamido-5-oxopentanoate | cytosol | 1.2.1.38 | 272563_._8_._peg_._2139 | -
rxn00405_c: L-arginine carboxy-lyase (agmatine-forming) | L-Arginine + H+ → CO2 + Agmatine | cytosol | 4.1.1.19 | 272563_._8_._peg_._927 | -
rxn00858_c: Agmatine amidinohydrolase | H2O + Agmatine → Urea + Putrescine | cytosol | 3.5.3.11 | 272563_._8_._peg_._930 | -
rxn01459_c: 4-Aminobutyraldehyde:NAD+ oxidoreductase | H2O + NADP + 4-Aminobutanal → NADPH + 2 H+ + GABA | cytosol | 1.2.1.3 | 272563_._8_._peg_._2321 | -
rxn01851_c: 4-aminobutanal:NAD+ 1-oxidoreductase | H2O + NAD + 4-Aminobutanal → NADH + 2 H+ + GABA | cytosol | 1.2.1.-, 1.2.1.19, 1.2.1.3 | 272563_._8_._peg_._2321 or 272563_._8_._peg_._3377 | -
rxn05126_c: rxn05126 | H2O + NAD + gamma-glutamyl-gamma-butyraldehyde → NADH + 2 H+ + gamma-Glutamyl-GABA | cytosol | 1.2.1.- | 272563_._8_._peg_._3377 | -
rxn00002_c: Urea-1-carboxylate amidohydrolase | H2O + 3 H+ + Allophanate → 2 CO2 + 2 NH3 | cytosol | 3.5.1.54 | 272563_._8_._peg_._1457 and 272563_._8_._peg_._1458 | -

Genes: 272563_._8_._peg_._2138, 272563_._8_._peg_._1776, 272563_._8_._peg_._1897, 272563_._8_._peg_._2160, 272563_._8_._peg_._1778, 272563_._8_._peg_._3377, 272563_._8_._peg_._570, 272563_._8_._peg_._2136, 272563_._8_._peg_._927, 272563_._8_._peg_._2137, 272563_._8_._peg_._1567, 272563_._8_._peg_._3434, 272563_._8_._peg_._585, 272563_._8_._peg_._930, 272563_._8_._peg_._2218, 272563_._8_._peg_._2446, 272563_._8_._peg_._3250, 272563_._8_._peg_._2321, 272563_._8_._peg_._2139, 272563_._8_._peg_._1457, 272563_._8_._peg_._1458, 272563_._8_._peg_._2135, 272563_._8_._peg_._3390